# Metabolic pathways - Myxocyprinus asiaticus (Chinese sucker) (part 10 of 14)
KEGG pathway masi01100
Organism: Myxocyprinus asiaticus (Chinese sucker) (Eukaryotes > Animals > Fishes > Cypriniformes)
Projected from a reference pathway through KEGG orthologs, so not all of it need apply to this organism.

Further reactions
  D-Glucose 1-phosphate <=> alpha-D-Glucose 1,6-bisphosphate. 3-Phospho-D-glyceroyl phosphate + D-Glucose 1-phosphate <=> 3-Phospho-D-glycerate + alpha-D-Glucose 1,6-bisphosphate (R01660, EC 2.7.1.106). Catalysed by glucose-1,6-bisphosphate synthase: 127421993, 127430329.
  alpha,alpha-Trehalose <=> D-Glucose. alpha,alpha-Trehalose + H2O <=> 2 D-Glucose (R00010, EC 3.2.1.28). Catalysed by alpha,alpha-trehalase: treh (127416707), 127455713.
  Cellobiose <=> D-Glucose. Cellobiose + H2O <=> 2 D-Glucose (R00306, EC 3.2.1.21). Catalysed by beta-glucosidase: 127450916.
  Cellodextrin <=> Cellobiose. Cellodextrin + (n-2) H2O <=> (n-2) D-Glucose + Cellobiose (R02887, EC 3.2.1.21). Catalysed by beta-glucosidase: 127450916.
  beta-D-Glucoside <=> D-Glucose. beta-D-Glucoside + H2O <=> D-Glucose + ROH (R03527, EC 3.2.1.21). Catalysed by beta-glucosidase: 127450916.
  UDP-glucuronate <=> D-Glucuronate. UDP-glucuronate + H2O <=> UDP + D-Glucuronate (R08615, EC 2.4.1.17). Catalysed by glucuronosyltransferase: 127416602, 127424175, 127426200, 127426220, 127428079, 127430279, 127430305, 127431565, 127432551, 127433854, 127434431, 127435597, 127435796, ugt5a1, 127437635, 127437742, 127437753, 127437758, 127444455, 127444456, 127445266, 127445267, 127446774, 127446947, 127447795, 127447875.
  D-Glucuronolactone <=> D-Glucarate. D-Glucuronolactone + NAD+ + 2 H2O <=> D-Glucarate + NADH + H+ (R02957, EC 1.2.1.3). Catalysed by aldehyde dehydrogenase (NAD+): aldh3a2a, 127429187, aldh3a1, 127431038, aldh2.2, 127449938, aldh16a1; aldehyde dehydrogenase family 9 member A1: 127414608, 127424099, 127441089, aldh9a1b; aldehyde dehydrogenase family 7 member A1: aldh7a1.
  L-Arabitol <=> L-Arabinose. L-Arabitol + NAD+ <=> L-Arabinose + NADH + H+ (R01758, EC 1.1.1.21). Catalysed by aldehyde reductase: 127434852, 127436921.
  L-Arabitol <=> L-Arabinose. L-Arabitol + NADP+ <=> L-Arabinose + NADPH + H+ (R01759, EC 1.1.1.21). Catalysed by aldehyde reductase: 127434852, 127436921.
  (GlcNAc)3 (Man)3 (Asn)1 <=> (GlcNAc)3 (LFuc)1 (Man)3 (Asn)1. GDP-L-fucose + G00014 <=> GDP + G10770 (R09319, EC 2.4.1.68). Catalysed by glycoprotein 6-alpha-L-fucosyltransferase: 127409650, 127411260, 127415546, 127455140.
  (Gal)1 (GlcNAc)3 (LFuc)1 (Man)3 (Asn)1 <=> (Gal)1 (GlcNAc)2 (LFuc)1 (Man)3 (Asn)1. G13057 + H2O <=> N-Acetyl-D-glucosamine + G13058 (R09323, EC 3.2.1.52). Catalysed by hexosaminidase: 127422771, 127427041, 127450235, 127451870.
  Indole-3-acetaldehyde <=> Indole-3-acetate. Indole-3-acetaldehyde + NAD+ + H2O <=> Indole-3-acetate + NADH + H+ (R02678, EC 1.2.1.3). Catalysed by aldehyde dehydrogenase (NAD+): aldh3a2a, 127429187, aldh3a1, 127431038, aldh2.2, 127449938, aldh16a1; aldehyde dehydrogenase family 9 member A1: 127414608, 127424099, 127441089, aldh9a1b; aldehyde dehydrogenase family 7 member A1: aldh7a1.
  L-Tryptophan <=> Indolepyruvate. L-Tryptophan + H2O + Oxygen <=> Indolepyruvate + Ammonia + Hydrogen peroxide (R00677, EC 1.4.3.2). Catalysed by L-amino-acid oxidase: 127421781, il4i1.
  3,4-Dihydroxyphenylacetaldehyde <=> 3,4-Dihydroxyphenylacetate. 3,4-Dihydroxyphenylacetaldehyde + NAD+ + H2O <=> 3,4-Dihydroxyphenylacetate + NADH + H+ (R03300, EC 1.2.1.5). Catalysed by aldehyde dehydrogenase (NAD(P)+): 127417034, aldh3b4, aldh3b1.
  3,4-Dihydroxyphenylacetaldehyde <=> 3,4-Dihydroxyphenylacetate. 3,4-Dihydroxyphenylacetaldehyde + NADP+ + H2O <=> 3,4-Dihydroxyphenylacetate + NADPH + H+ (R03302, EC 1.2.1.5). Catalysed by aldehyde dehydrogenase (NAD(P)+): 127417034, aldh3b4, aldh3b1.
  L-Formylkynurenine <=> Formylanthranilate. L-Formylkynurenine + H2O <=> Formylanthranilate + L-Alanine (R03936, EC 3.7.1.3). Catalysed by kynureninase: 127449059.
  Formylanthranilate <=> Anthranilate. Formylanthranilate + H2O <=> Formate + Anthranilate (R00988, EC 3.5.1.9). Catalysed by arylformamidase: afmid.
  Anthranilate <=> L-Kynurenine. L-Kynurenine + H2O <=> Anthranilate + L-Alanine (R00987, EC 3.7.1.3). Catalysed by kynureninase: 127449059.
  L-Kynurenine <=> 4-(2-Aminophenyl)-2,4-dioxobutanoate. L-Kynurenine + 2-Oxoglutarate <=> 4-(2-Aminophenyl)-2,4-dioxobutanoate + L-Glutamate (R01956, EC 2.6.1.7). Catalysed by kynurenine---oxoglutarate transaminase / cysteine-S-conjugate beta-lyase / glutamine---phenylpyruvate transaminase: kyat1, 127449633; kynurenine/2-aminoadipate aminotransferase: aadat.
  3-Hydroxyanthranilate <=> Cinnavalininate. 2 3-Hydroxyanthranilate + 4 Oxygen <=> Cinnavalininate + 2 Superoxide + 2 Hydrogen peroxide + 2 H+ (R02670, EC 1.11.1.6). Catalysed by catalase: cat.
  Nicotinate D-ribonucleotide <=> Nicotinate. Nicotinate D-ribonucleotide + Diphosphate + ADP + Orthophosphate <=> Nicotinate + 5-Phospho-alpha-D-ribose 1-diphosphate + ATP + H2O + H+ (R01724, EC 6.3.4.21). Catalysed by nicotinate phosphoribosyltransferase: 127409658.
  1-Methylnicotinamide <=> N1-Methyl-4-pyridone-5-carboxamide. 1-Methylnicotinamide + Oxygen + H2O <=> N1-Methyl-4-pyridone-5-carboxamide + Hydrogen peroxide + H+ (R04085, EC 1.2.3.1). Catalysed by aldehyde oxidase: aox6, 127438807.
  1-Methylnicotinamide <=> N1-Methyl-2-pyridone-5-carboxamide. 1-Methylnicotinamide + Oxygen + H2O <=> N1-Methyl-2-pyridone-5-carboxamide + Hydrogen peroxide + H+ (R08408, EC 1.2.3.1). Catalysed by aldehyde oxidase: aox6, 127438807.
  Nicotinate D-ribonucleotide <=> Deamino-NAD+. Deamino-NAD+ + H2O <=> AMP + Nicotinate D-ribonucleotide (R03004, EC 3.6.1.22, 3.6.1.9). Catalysed by ectonucleotide pyrophosphatase/phosphodiesterase family member 1/3: 127410025, 127415792, 127421610; NAD+ diphosphatase: nudt12 (127423865), nudt13 (127427135).
  Nicotinate D-ribonucleotide <=> Nicotinate D-ribonucleoside. Nicotinate D-ribonucleotide + H2O <=> Nicotinate D-ribonucleoside + Orthophosphate (R03346, EC 3.1.3.5). Catalysed by 5'-nucleotidase: nt5c1bb, 127412163, nt5c1ba, 127413793, 127413820, 127423181, 127424603, 127425746, 127426638, 127432750, 127434013, 127435718, 127437279, 127444310, 127444926; 5'-nucleotidase: nt5e.
  Nicotinate D-ribonucleoside <=> Nicotinate. Nicotinate D-ribonucleoside + Orthophosphate <=> Nicotinate + alpha-D-Ribose 1-phosphate + H+ (R02295, EC 2.4.2.1). Catalysed by purine-nucleoside phosphorylase: pnp6, 127426349, 127427831, 127441355, pnp5b, 127448994, pnp4b, 127453198, 127454004, 127455980.
  Nicotinate D-ribonucleotide <=> Nicotinate D-ribonucleoside. Nicotinate D-ribonucleotide + ADP <=> Nicotinate D-ribonucleoside + ATP (R03347, EC 2.7.1.173). Catalysed by nicotinamide/nicotinate riboside kinase: 127417440, 127438510, mibp (127439095), 127441456, 127442690, 127450936, 127456247.
  NAD+ <=> Nicotinamide. NAD+ + H2O <=> Nicotinamide + ADP-ribose (R00102, EC 3.2.2.6). Catalysed by ADP-ribosyl cyclase 1: 127413750, 127418175; NAD(+) hydrolase SARM1: sarm1 (127421853), 127429879.
  NAD+ <=> NADP+. ATP + NAD+ <=> ADP + NADP+ (R00104, EC 2.7.1.23). Catalysed by NAD+ kinase: nadka (127414981), 127424022, nadk2 (127428593), 127431102, nadkb (127442047).
  NAD+ <=> Nicotinamide. NAD+ + Histone N6-acetyl-L-lysine + H2O <=> Nicotinamide + Histone-L-lysine + O-Acetyl-ADP-ribose + H+ (R10633, EC 2.3.1.286). Catalysed by NAD-dependent protein deacetylase sirtuin 1: 127411932, 127414368; NAD-dependent protein deacetylase sirtuin 2: 127421796, sirt2 (127429502); NAD-dependent protein deacetylase sirtuin 3: sirt3 (127411845), 127417378; NAD-dependent protein deacetylase/lipoamidase sirtuin 4: sirt4 (127446103); NAD-dependent protein deacetylase sirtuin 5: 127410398, 127442966; NAD-dependent protein deacetylase sirtuin 6: sirt6 (127440683), 127443196; NAD-dependent protein deacetylase sirtuin 7: 127438274, sirt7 (127438911).
  NAD+ <=> Nicotinamide. NAD+ + Protein N6-acetyl-L-lysine + H2O <=> Nicotinamide + Protein lysine + O-Acetyl-ADP-ribose + H+ (R10634, EC 2.3.1.286). Catalysed by NAD-dependent protein deacetylase sirtuin 1: 127411932, 127414368; NAD-dependent protein deacetylase sirtuin 2: 127421796, sirt2; NAD-dependent protein deacetylase sirtuin 3: sirt3, 127417378; NAD-dependent protein deacetylase/lipoamidase sirtuin 4: sirt4; NAD-dependent protein deacetylase sirtuin 5: 127410398, 127442966; NAD-dependent protein deacetylase sirtuin 6: sirt6, 127443196; NAD-dependent protein deacetylase sirtuin 7: 127438274, sirt7.
  NAD+ <=> NADP+. NADPH + NAD+ + H+ <=> NADP+ + NADH + H+ (R13176, EC 7.1.1.1). Catalysed by proton-translocating NAD(P)+ transhydrogenase: 127428866, nnt (127431297), nnt2 (127456169).
  dGDP <=> dGTP. dGTP + Pyruvate <=> dGDP + Phosphoenolpyruvate (R01858, EC 2.7.1.40). Catalysed by pyruvate kinase: 127416600, pkmb, 127437600, pklr, 127456479.
  dGDP <=> dGMP. ATP + dGMP <=> ADP + dGDP (R02090, EC 2.7.4.8). Catalysed by guanylate kinase: 127414827, 127424232, 127440965, guk1a.
  dCDP <=> dCMP. ATP + dCMP <=> ADP + dCDP (R01665, EC 2.7.4.14). Catalysed by UMP-CMP kinase: 127441673, 127442493; UMP-CMP kinase 2, mitochondrial: cmpk2.
  dCDP <=> dCMP. dCDP + H2O <=> dCMP + Orthophosphate (R01667, EC 3.6.1.12). Catalysed by dCTP diphosphatase: dctpp1.
  Links Enzyme N6-(lipoyl)lysine + 4-Methyl-2-oxopentanoate and [Dihydrolipoyllysine-residue (2-methylpropanoyl)transferase] S-(3-methylbutanoyl)dihydrolipoyllysine. 4-Methyl-2-oxopentanoate + Enzyme N6-(lipoyl)lysine <=> [Dihydrolipoyllysine-residue (2-methylpropanoyl)transferase] S-(3-methylbutanoyl)dihydrolipoyllysine + CO2 (R01702, EC 1.2.4.4). Catalysed by 2-oxoisovalerate dehydrogenase E1 component subunit alpha: 127417322, 127456123; 2-oxoisovalerate dehydrogenase E1 component subunit beta: 127452639, bckdhb.
  L-Arginine <=> N(omega)-Hydroxyarginine. L-Arginine + Oxygen + NADPH + H+ <=> N(omega)-Hydroxyarginine + NADP+ + H2O (R00558, EC 1.14.13.39). Catalysed by nitric-oxide synthase, brain: 127430098, nos1 (127437581); nitric-oxide synthase, inducible: nos2a (127424490), 127429764.
  N(omega)-Hydroxyarginine <=> Nitric oxide. NADPH + 2 N(omega)-Hydroxyarginine + 2 Oxygen + H+ <=> NADP+ + 2 Nitric oxide + 2 L-Citrulline + 2 H2O (R00111, EC 1.14.13.39). Catalysed by nitric-oxide synthase, brain: 127430098, nos1; nitric-oxide synthase, inducible: nos2a, 127429764.
  4-Guanidinobutanoate <=> 4-Aminobutanoate. L-Arginine + 4-Aminobutanoate <=> L-Ornithine + 4-Guanidinobutanoate (R01989, EC 2.1.4.1). Catalysed by glycine amidinotransferase: 127417436, gatm.
  4-Aminobutanoate <=> Homocarnosine. Homocarnosine + H2O <=> 4-Aminobutanoate + L-Histidine (R01992, EC 3.4.13.18). Catalysed by cytosolic nonspecific dipeptidase: 127421410, 127425338.
  4-Guanidinobutanoate <=> 4-Aminobutanoate. 4-Guanidinobutanoate + H2O <=> 4-Aminobutanoate + Urea (R01990, EC 3.5.3.7). Catalysed by taurocyamine/4-guanidinobutanoate/3-guanidinopropanoate hydrolase: agmat (127419996).
  D-Arginine <=> 5-Guanidino-2-oxopentanoate. D-Arginine + H2O + Oxygen <=> 5-Guanidino-2-oxopentanoate + Ammonia + Hydrogen peroxide (R02923, EC 1.4.3.3). Catalysed by D-amino-acid oxidase: dao.2.
  L-Citrulline <=> L-Arginine. 2 L-Arginine + 4 Oxygen + 3 NADPH + 3 H+ <=> 2 Nitric oxide + 2 L-Citrulline + 3 NADP+ + 4 H2O (R00557, EC 1.14.13.39). Catalysed by nitric-oxide synthase, brain: 127430098, nos1; nitric-oxide synthase, inducible: nos2a, 127429764.
  Pyridoxal phosphate <=> Pyridoxamine phosphate. Pyridoxamine phosphate + H2O + Oxygen <=> Pyridoxal phosphate + Ammonia + Hydrogen peroxide (R00277, EC 1.4.3.5). Catalysed by pyridoxamine 5'-phosphate oxidase: pnpo, 127427241.
  Pyridoxamine phosphate <=> Pyridoxamine. ATP + Pyridoxamine <=> ADP + Pyridoxamine phosphate (R02493, EC 2.7.1.35). Catalysed by pyridoxine kinase: 127444340, 127445533, pdxka.
  Pyridoxamine phosphate <=> Pyridoxamine. Pyridoxamine + Orthophosphate <=> Pyridoxamine phosphate + H2O (R02494, EC 3.1.3.74). Catalysed by pyridoxal phosphatase: 127433098, pdxp; pyridoxal phosphate phosphatase PHOSPHO2: phospho2.
  D-Gluconic acid <=> D-Glucono-1,5-lactone. D-Glucono-1,5-lactone + H2O <=> D-Gluconic acid (R01519, EC 3.1.1.17). Catalysed by gluconolactonase: 127446278, 127449166.
  Tryptamine <=> Indole-3-acetaldehyde. Tryptamine + H2O + Oxygen <=> Indole-3-acetaldehyde + Ammonia + Hydrogen peroxide (R02173, EC 1.4.3.22, 1.4.3.4). Catalysed by monoamine oxidase: si:ch211-127i16.2, maoa, 127447684; diamine oxidase: 127431507, 127434807.
  Pregnenolone <=> 3beta-Hydroxypregn-5-en-20-one sulfate. Pregnenolone + Sulfate <=> 3beta-Hydroxypregn-5-en-20-one sulfate + H2O (R08942, EC 3.1.6.2). Catalysed by steryl-sulfatase: sts, 127444923.
  Pregnenolone <=> 3beta-Hydroxypregn-5-en-20-one sulfate. Pregnenolone + 3'-Phosphoadenylyl sulfate <=> 3beta-Hydroxypregn-5-en-20-one sulfate + Adenosine 3',5'-bisphosphate (R08978, EC 2.8.2.2). Catalysed by alcohol sulfotransferase: 127423403, 127427089, 127453373, sult2st3.
  17alpha-Hydroxyprogesterone <=> Androstenedione. 17alpha-Hydroxyprogesterone + [Reduced NADPH---hemoprotein reductase] + Oxygen <=> Androstenedione + Acetate + [Oxidized NADPH---hemoprotein reductase] + H2O (R08518, EC 1.14.14.32). Catalysed by steroid 17alpha-monooxygenase / 17alpha-hydroxyprogesterone deacetylase: cyp17a1, 127418618.
  Androstenedione <=> 11beta-Hydroxyandrost-4-ene-3,17-dione. 2 Reduced adrenal ferredoxin + Androstenedione + Oxygen + 2 H+ <=> 11beta-Hydroxyandrost-4-ene-3,17-dione + 2 Oxidized adrenal ferredoxin + H2O (R02725, EC 1.14.15.4). Catalysed by steroid 11beta-monooxygenase: 127453357.
  11beta-Hydroxyandrost-4-ene-3,17-dione <=> Adrenosterone. 11beta-Hydroxyandrost-4-ene-3,17-dione + NADP+ <=> Adrenosterone + NADPH + H+ (R04758, EC 1.1.1.146). Catalysed by corticosteroid 11-beta-dehydrogenase isozyme 1: 127437972, 127438646, hsd11b1lb.
  Androstenedione <=> 5alpha-Androstane-3,17-dione. 5alpha-Androstane-3,17-dione + NADP+ <=> Androstenedione + NADPH + H+ (R10242, EC 1.3.1.22). Catalysed by 3-oxo-5-alpha-steroid 4-dehydrogenase 1: srd5a1; 3-oxo-5-alpha-steroid 4-dehydrogenase 2: srd5a2b, 127444060, 127445399; 3-oxo-5-alpha-steroid 4-dehydrogenase 3 / polyprenol reductase: 127410056.
  5alpha-Androstane-3,17-dione <=> Dihydrotestosterone. 5alpha-Androstane-3,17-dione + NADPH + H+ <=> Dihydrotestosterone + NADP+ (R13220, EC 1.1.1.64). Catalysed by testosterone 17beta-dehydrogenase (NADP+): hsd17b3, 127424342.
  Androsterone <=> 5alpha-Androstane-3,17-dione. Androsterone + NAD+ <=> 5alpha-Androstane-3,17-dione + NADH + H+ (R02476, EC 1.1.1.-). Catalysed by 11-cis-retinol dehydrogenase / 3alpha-hydroxysteroid dehydrogenase: rdh5, 127439180.
  Androsterone <=> Androsterone glucuronide. Androsterone + UDP-glucuronate <=> Androsterone glucuronide + UDP (R02478, EC 2.4.1.17). Catalysed by glucuronosyltransferase: 127416602, 127424175, 127426200, 127426220, 127428079, 127430279, 127430305, 127431565, 127432551, 127433854, 127434431, 127435597, 127435796, ugt5a1, 127437635, 127437742, 127437753, 127437758, 127444455, 127444456, 127445266, 127445267, 127446774, 127446947, 127447795, 127447875.
  Progesterone <=> 5beta-Pregnane-3,20-dione. 5beta-Pregnane-3,20-dione + Acceptor <=> Progesterone + Reduced acceptor (R02215, EC 1.3.99.6). Catalysed by 3-oxo-5-beta-steroid 4-dehydrogenase: 127437128.
  Progesterone <=> 11beta-Hydroxyprogesterone. Progesterone + 2 Reduced ferredoxin + Oxygen + 2 H+ <=> 11beta-Hydroxyprogesterone + 2 Oxidized ferredoxin + H2O (R02218, EC 1.14.15.4). Catalysed by steroid 11beta-monooxygenase: 127453357.
  11beta-Hydroxyprogesterone <=> Corticosterone. 11beta-Hydroxyprogesterone + [Reduced NADPH---hemoprotein reductase] + Oxygen <=> Corticosterone + [Oxidized NADPH---hemoprotein reductase] + H2O (R03849, EC 1.14.14.16). Catalysed by steroid 21-monooxygenase: cyp21a2.
  Progesterone <=> 5beta-Pregnane-3,20-dione. Progesterone + NADPH + H+ <=> 5beta-Pregnane-3,20-dione + NADP+ (R02219, EC 1.3.1.3). Catalysed by 3-oxo-5-beta-steroid 4-dehydrogenase: 127437128.
  Dehydroepiandrosterone <=> Dehydroepiandrosterone sulfate. Dehydroepiandrosterone sulfate + H2O <=> Dehydroepiandrosterone + Sulfate (R03404, EC 3.1.6.2). Catalysed by steryl-sulfatase: sts, 127444923.
  Dehydroepiandrosterone <=> Dehydroepiandrosterone sulfate. 3'-Phosphoadenylyl sulfate + Dehydroepiandrosterone <=> Adenosine 3',5'-bisphosphate + Dehydroepiandrosterone sulfate (R03405, EC 2.8.2.2). Catalysed by alcohol sulfotransferase: 127423403, 127427089, 127453373, sult2st3.
  Estrone <=> Estradiol-17beta. Estradiol-17beta + NAD+ <=> Estrone + NADH + H+ (R02352, EC 1.1.1.62). Catalysed by 17beta-estradiol 17-dehydrogenase: hsd17b1 (127451237); 17beta-estradiol 17-dehydrogenase / very-long-chain 3-oxoacyl-CoA reductase: 127429747, 127436133, 127437771, 127446648, 127452234; 17beta-estradiol 17-dehydrogenase / 3alpha(17beta)-hydroxysteroid dehydrogenase (NAD+): hsd17b2; 17beta-estradiol 17-dehydrogenase / 3alpha(17beta)-hydroxysteroid dehydrogenase (NAD+) / 3-oxoacyl-[acyl-carrier protein] reductase alpha subunit: 127425636; 17beta-estradiol 17-dehydrogenase / 3beta-hydroxysteroid 3-dehydrogenase: 127445644.
  Estradiol-17beta <=> 19-Oxotestosterone. 19-Oxotestosterone + Oxygen + [Reduced NADPH---hemoprotein reductase] <=> Estradiol-17beta + Formate + [Oxidized NADPH---hemoprotein reductase] + H2O (R03087, EC 1.14.14.14). Catalysed by aromatase: cyp19a1b, 127456148.
  19-Oxotestosterone <=> 19-Hydroxytestosterone. 19-Hydroxytestosterone + [Reduced NADPH---hemoprotein reductase] + Oxygen <=> 19-Oxotestosterone + [Oxidized NADPH---hemoprotein reductase] + 2 H2O (R04761, EC 1.14.14.14). Catalysed by aromatase: cyp19a1b, 127456148.
  19-Hydroxytestosterone <=> Testosterone. Testosterone + [Reduced NADPH---hemoprotein reductase] + Oxygen <=> 19-Hydroxytestosterone + [Oxidized NADPH---hemoprotein reductase] + H2O (R02501, EC 1.14.14.14). Catalysed by aromatase: cyp19a1b, 127456148.
  Testosterone <=> Androstenediol. Testosterone + H+ + NADH <=> Androstenediol + NAD+ (R02499, EC 1.1.1.145, 5.3.3.1). Catalysed by 3beta-hydroxy-Delta5-steroid dehydrogenase / steroid Delta-isomerase: 127448584.
  Estriol <=> 16alpha-Hydroxyestrone. Estriol + NAD+ <=> 16alpha-Hydroxyestrone + NADH + H+ (R04681, EC 1.1.1.62). Catalysed by 17beta-estradiol 17-dehydrogenase: hsd17b1; 17beta-estradiol 17-dehydrogenase / very-long-chain 3-oxoacyl-CoA reductase: 127429747, 127436133, 127437771, 127446648, 127452234; 17beta-estradiol 17-dehydrogenase / 3alpha(17beta)-hydroxysteroid dehydrogenase (NAD+): hsd17b2; 17beta-estradiol 17-dehydrogenase / 3alpha(17beta)-hydroxysteroid dehydrogenase (NAD+) / 3-oxoacyl-[acyl-carrier protein] reductase alpha subunit: 127425636; 17beta-estradiol 17-dehydrogenase / 3beta-hydroxysteroid 3-dehydrogenase: 127445644.
  Estriol <=> 16alpha-Hydroxyestrone. Estriol + NADP+ <=> 16alpha-Hydroxyestrone + NADPH + H+ (R04682, EC 1.1.1.62). Catalysed by 17beta-estradiol 17-dehydrogenase: hsd17b1; 17beta-estradiol 17-dehydrogenase / very-long-chain 3-oxoacyl-CoA reductase: 127429747, 127436133, 127437771, 127446648, 127452234; 17beta-estradiol 17-dehydrogenase / 3alpha(17beta)-hydroxysteroid dehydrogenase (NAD+): hsd17b2; 17beta-estradiol 17-dehydrogenase / 3alpha(17beta)-hydroxysteroid dehydrogenase (NAD+) / 3-oxoacyl-[acyl-carrier protein] reductase alpha subunit: 127425636; 17beta-estradiol 17-dehydrogenase / 3beta-hydroxysteroid 3-dehydrogenase: 127445644.
  Estrone <=> Estradiol-17beta. Estradiol-17beta + NADP+ <=> Estrone + NADPH + H+ (R02353, EC 1.1.1.62). Catalysed by 17beta-estradiol 17-dehydrogenase: hsd17b1; 17beta-estradiol 17-dehydrogenase / very-long-chain 3-oxoacyl-CoA reductase: 127429747, 127436133, 127437771, 127446648, 127452234; 17beta-estradiol 17-dehydrogenase / 3alpha(17beta)-hydroxysteroid dehydrogenase (NAD+): hsd17b2; 17beta-estradiol 17-dehydrogenase / 3alpha(17beta)-hydroxysteroid dehydrogenase (NAD+) / 3-oxoacyl-[acyl-carrier protein] reductase alpha subunit: 127425636; 17beta-estradiol 17-dehydrogenase / 3beta-hydroxysteroid 3-dehydrogenase: 127445644.
  Estrone <=> 16alpha-Hydroxyestrone. Estrone + H+ + Oxygen + NADPH <=> 16alpha-Hydroxyestrone + NADP+ + H2O (R02356, EC 1.14.14.1). Catalysed by cytochrome P450 family 3 subfamily A: 127443759, 127444867, 127450185, 127452137.
  Thymine <=> Thymidine. Thymidine + Orthophosphate <=> Thymine + 2-Deoxy-D-ribose 1-phosphate (R01570, EC 2.4.2.4). Catalysed by thymidine phosphorylase: 127435158, 127436872.
  Thymidine <=> dTMP. ATP + Thymidine <=> ADP + dTMP (R01567, EC 2.7.1.21). Catalysed by thymidine kinase: 127409975, tk1 (127428124).
  dTMP <=> dTDP. dTDP + H2O <=> dTMP + Orthophosphate (R02092, EC 3.6.1.5). Catalysed by apyrase: 127423152, 127426885, 127446095, 127448853, 127452565, entpd3.
  dTDP <=> dTTP. dTTP + H2O <=> dTDP + Orthophosphate (R02095, EC 3.6.1.5). Catalysed by apyrase: 127423152, 127426885, 127446095, 127448853, 127452565, entpd3.
  dTTP <=> dTMP. dTTP + H2O <=> dTMP + Diphosphate (R11323, EC 3.6.1.9, 3.6.1.-). Catalysed by ectonucleotide pyrophosphatase/phosphodiesterase family member 1/3: 127410025, 127415792, 127421610; putative bifunctional nucleoside triphosphate pyrophosphatase / methyltransferase: 127447501, asmtl.
  Thymidine <=> dTMP. dTMP + H2O <=> Thymidine + Orthophosphate (R01569, EC 3.1.3.5, 3.1.3.89). Catalysed by 5'-nucleotidase: nt5c1bb, 127412163, nt5c1ba, 127413793, 127413820, 127423181, 127424603, 127425746, 127426638, 127432750, 127434013, 127435718, 127437279, 127444310, 127444926; 5'-deoxynucleotidase: 127456683; 5'-nucleotidase: nt5e.
  iGb4-Cer + UDP-N-acetyl-D-galactosamine <=> (Gal)2 (GalNAc)2 (Glc)1 (Cer)1. UDP-N-acetyl-D-galactosamine + iGb4-Cer <=> UDP + G02977 (R11322, EC 2.4.1.88). Catalysed by globoside alpha-N-acetylgalactosaminyltransferase: 127417399, 127420042, 127427273, 127432028.
  Thomsen-Friedenreich antigen <=> Sialyl T antigen. CMP-N-acetylneuraminate + Thomsen-Friedenreich antigen <=> CMP + Sialyl T antigen (R05913, EC 2.4.3.4). Catalysed by beta-galactoside alpha-2,3-sialyltransferase (sialyltransferase 4A): 127420738; beta-galactoside alpha-2,3-sialyltransferase (sialyltransferase 4B): 127417411, 127456423.
  Sialyl T antigen <=> (Gal)1 (GalNAc)1 (Neu5Ac)2 (Ser/Thr)1. CMP-N-acetylneuraminate + Sialyl T antigen <=> CMP + G00027 (R05914, EC 2.4.3.3, 2.4.3.7). Catalysed by N-acetylgalactosaminide alpha-2,6-sialyltransferase (sialyltransferase 7C): 127440346, 127442027; N-acetylgalactosaminide alpha-2,6-sialyltransferase (sialyltransferase 7D): st6galnac4 (127429272); alpha-N-acetylgalactosaminide alpha-2,6-sialyltransferase (sialyltransferase 7A): 127423265, 127427050; alpha-N-acetylgalactosaminide alpha-2,6-sialyltransferase (sialyltransferase 7B): 127423579, 127426943, st6galnac2 (127450380).
  (GalNAc)1 (GlcNAc)1 (Ser/Thr)1 <=> (Gal)1 (GalNAc)1 (GlcNAc)1 (Ser/Thr)1. UDP-D-galactose + G00031 <=> UDP + G00032 (R07628, EC 2.4.1.-). Catalysed by beta-1,4-galactosyltransferase 5: 127418927, 127419795.
  Biotin <=> Biotinyl-5'-AMP. ATP + Biotin <=> Diphosphate + Biotinyl-5'-AMP (R01074, EC 6.3.4.10, 6.3.4.11, 6.3.4.15, 6.3.4.9). Catalysed by biotin---protein ligase: 127432710.
  Biotinyl-5'-AMP <=> Holo-[carboxylase]. Biotinyl-5'-AMP + Apo-[carboxylase] <=> AMP + Holo-[carboxylase] (R05145, EC 6.3.4.10, 6.3.4.11, 6.3.4.15, 6.3.4.9). Catalysed by biotin---protein ligase: 127432710.
  HCO3- <=> CO2. HCO3- + H+ <=> CO2 + H2O (R10092, EC 4.2.1.1). Catalysed by carbonic anhydrase: 127410010, 127419001, ca6 (127420591), ca9 (127432362), 127433436, 127435876, 127436221, 127437207, 127437324, 127440523, 127442633, 127446239, ca14 (127454602); carbonic anhydrase 2: 127431826, 127434648, 127440484, 127442377; carbonic anhydrase 4: 127422123, ca15b (127422867), 127423577, 127427212, 127429694, ca4c (127431119), 127433387.
  Starch <=> alpha-D-Glucose. Starch + H2O <=> D-Glucose + Starch (R01790, EC 3.2.1.3). Catalysed by maltase-glucoamylase: 127416901, 127456245.
  Starch <=> Dextrin. Starch <=> Dextrin + Maltose (R02112, EC 3.2.1.1). Catalysed by alpha-amylase: 127411324, 127411325, 127441886.
  Maltodextrin <=> Maltose. Maltodextrin + H2O <=> Maltose (R11262, EC 3.2.1.1). Catalysed by alpha-amylase: 127411324, 127411325, 127441886.
  Maltose <=> D-Glucose. Maltose + H2O <=> 2 D-Glucose (R00028, EC 3.2.1.20). Catalysed by maltase-glucoamylase: 127416901, 127456245; lysosomal alpha-glucosidase: gaa2, gaa; neutral alpha-glucosidase C: ganc.
  S-Adenosyl-L-homocysteine <=> S-Adenosyl-L-methionine. S-Adenosyl-L-methionine + Glycine <=> S-Adenosyl-L-homocysteine + Sarcosine (R00367, EC 2.1.1.20). Catalysed by glycine N-methyltransferase: gnmt (127410990).
  6-Pyruvoyltetrahydropterin <=> 6-Lactoyl-5,6,7,8-tetrahydropterin. 6-Lactoyl-5,6,7,8-tetrahydropterin + NADP+ <=> 6-Pyruvoyltetrahydropterin + NADPH + H+ (R04285, EC 1.1.1.184, 1.1.1.21). Catalysed by aldehyde reductase: 127434852, 127436921; carbonyl reductase 1: cbr1l (127430734), cbr1 (127443527), 127445316.
  6-Lactoyl-5,6,7,8-tetrahydropterin <=> Tetrahydrobiopterin. Tetrahydrobiopterin + NADP+ <=> 6-Lactoyl-5,6,7,8-tetrahydropterin + NADPH + H+ (R01813, EC 1.1.1.153). Catalysed by sepiapterin reductase: sprb, 127423884, spra.
  Tetrahydrobiopterin <=> Dihydrobiopterin. Dihydrobiopterin + NADH + H+ <=> Tetrahydrobiopterin + NAD+ (R01793, EC 1.5.1.34). Catalysed by dihydropteridine reductase: 127413054, 127418335, qdprb.1 (127443653).
  7,8-Dihydrobiopterin <=> Sepiapterin. 7,8-Dihydrobiopterin + NADP+ <=> Sepiapterin + NADPH + H+ (R02975, EC 1.1.1.153, 1.1.1.184). Catalysed by sepiapterin reductase: sprb, 127423884, spra; carbonyl reductase 1: cbr1l, cbr1, 127445316.
  Tetrahydrobiopterin <=> Dihydrobiopterin. Dihydrobiopterin + NADPH + H+ <=> Tetrahydrobiopterin + NADP+ (R01794, EC 1.5.1.34). Catalysed by dihydropteridine reductase: 127413054, 127418335, qdprb.1.
  Tetrahydrobiopterin <=> 4a-Hydroxytetrahydrobiopterin. L-Phenylalanine + Tetrahydrobiopterin + Oxygen <=> L-Tyrosine + 4a-Hydroxytetrahydrobiopterin (R07211, EC 1.14.16.1). Catalysed by phenylalanine-4-hydroxylase: 127436746.
  4a-Hydroxytetrahydrobiopterin <=> Dihydrobiopterin. 4a-Hydroxytetrahydrobiopterin <=> Dihydrobiopterin + H2O (R04734, EC 4.2.1.96). Catalysed by 4a-hydroxytetrahydrobiopterin dehydratase: 127412399, 127414086, 127429169.
  Tetrahydrobiopterin <=> 4a-Hydroxytetrahydrobiopterin. L-Tyrosine + Tetrahydrobiopterin + Oxygen <=> 3,4-Dihydroxy-L-phenylalanine + 4a-Hydroxytetrahydrobiopterin (R07212, EC 1.14.16.2). Catalysed by tyrosine 3-monooxygenase: 127435640, 127436747, 127437842.
  Tetrahydrobiopterin <=> 4a-Hydroxytetrahydrobiopterin. L-Tryptophan + Tetrahydrobiopterin + Oxygen <=> 5-Hydroxy-L-tryptophan + 4a-Hydroxytetrahydrobiopterin (R07213, EC 1.14.16.4). Catalysed by tryptophan 5-monooxygenase: 127412238, tph2, tph1a, 127437503, 127443973, 127456398.
  Tetrahydrobiopterin <=> 6-(1'-Hydroxy-2'-oxopropyl)-tetrahydropterin. Tetrahydrobiopterin + NADP+ <=> 6-(1'-Hydroxy-2'-oxopropyl)-tetrahydropterin + NADPH + H+ (R11764, EC 1.1.1.21). Catalysed by aldehyde reductase: 127434852, 127436921.
  6-(1'-Hydroxy-2'-oxopropyl)-tetrahydropterin <=> 6-Pyruvoyltetrahydropterin. 6-(1'-Hydroxy-2'-oxopropyl)-tetrahydropterin + NADP+ <=> 6-Pyruvoyltetrahydropterin + NADPH + H+ (R11763, EC 1.1.1.153). Catalysed by sepiapterin reductase: sprb, 127423884, spra.
  Tetrahydrobiopterin <=> 7,8-Dihydrobiopterin. Tetrahydrobiopterin + NADP+ <=> 7,8-Dihydrobiopterin + NADPH + H+ (R11765, EC 1.5.1.3). Catalysed by dihydrofolate reductase: zgc:153031, dhfr.
  Naringenin <=> Naringenin 7-O-beta-D-glucoside. Naringenin 7-O-beta-D-glucoside + H2O <=> Naringenin + beta-D-Glucose (R13081, EC 3.2.1.21). Catalysed by beta-glucosidase: 127450916.
  N-Acetylneuraminate <=> N-Acetyl-D-mannosamine. N-Acetylneuraminate <=> N-Acetyl-D-mannosamine + Pyruvate (R01811, EC 4.1.3.3). Catalysed by N-acetylneuraminate lyase: 127424516.
  Tyramine <=> 4-Hydroxyphenylacetaldehyde. Tyramine + H2O + Oxygen <=> 4-Hydroxyphenylacetaldehyde + Ammonia + Hydrogen peroxide (R02382, EC 1.4.3.21, 1.4.3.4). Catalysed by monoamine oxidase: si:ch211-127i16.2, maoa, 127447684; primary-amine oxidase: 127450781, 127451949.
  Very-long-chain acyl-CoA <=> Very-long-chain trans-2,3-dehydroacyl-CoA. Very-long-chain acyl-CoA + NADP+ <=> Very-long-chain trans-2,3-dehydroacyl-CoA + NADPH + H+ (R10828, EC 1.3.1.93). Catalysed by very-long-chain enoyl-CoA reductase: tecrl2a (127432017), tecrl2b (127441058), 127442698, 127443824, 127444720, 127450699, 127451644.
  1,3-Diaminopropane <=> 3-Aminopropanal. 1,3-Diaminopropane + Oxygen + H2O <=> 3-Aminopropanal + Ammonia + Hydrogen peroxide (R03139, EC 1.4.3.21). Catalysed by primary-amine oxidase: 127450781, 127451949.
  (S)-4-Hydroxymandelonitrile <=> Dhurrin. Dhurrin + H2O <=> (S)-4-Hydroxymandelonitrile + beta-D-Glucose (R10035, EC 3.2.1.21). Catalysed by beta-glucosidase: 127450916.
  Sphinganine <=> Sphinganine 1-phosphate. ATP + Sphinganine <=> ADP + Sphinganine 1-phosphate (R02976, EC 2.7.1.91). Catalysed by sphingosine kinase: 127449851, 127451663, 127453296, sphk2.
  Sphinganine 1-phosphate <=> Ethanolamine phosphate. Sphinganine 1-phosphate <=> Ethanolamine phosphate + Hexadecanal (R02464, EC 4.1.2.27). Catalysed by sphinganine-1-phosphate aldolase: 127412264, 127414181.
  Ethanolamine phosphate <=> Acetaldehyde. Ethanolamine phosphate + H2O <=> Acetaldehyde + Ammonia + Orthophosphate (R00748, EC 4.2.3.2). Catalysed by ethanolamine-phosphate phospho-lyase: 127445069, 127455677.
  Sphinganine <=> Dihydroceramide. Dihydroceramide + H2O <=> Fatty acid + Sphinganine (R06518, EC 3.5.1.23). Catalysed by dihydroceramidase: 127433871; acid ceramidase: asah1a, asah1b; neutral ceramidase: 127422881, asah2.
